Path2Models BMID000000142113: Nitrogen metabolism
Organism: Campylobacter jejuni subsp. jejuni (strain IA3902)
17 reactions and 10 genes.
The model assigns no subsystems; reactions are grouped by the KEGG pathway of their KEGG reaction, so a group may be only a fragment of its pathway. Arrows are two-way because the pipeline did not curate directions.

1. L-Glutamate:ammonia ligase (ADP-forming), EC 6.3.1.2
   H(+) + L-glutamine zwitterion + ADP + phosphate <-> NH4(+) + ATP + L-glutamate  (intracellular)
   Genes: CJSA_0663

2. L-Glutamate:NADP+ oxidoreductase (transaminating), EC 1.4.1.13
   H(+) + 2-oxoglutarate + L-glutamine zwitterion + NADPH <-> NADP(+) + 2 L-glutamate  (intracellular)
   Genes: CJSA_0009 or CJSA_0718

3. L-glutamate:NAD+ oxidoreductase (transaminating), EC 1.4.1.14
   H(+) + NADH(2-) + 2-oxoglutarate + L-glutamine zwitterion <-> NAD(+) + 2 L-glutamate  (intracellular)
   Genes: CJSA_0009 or CJSA_0718

4. L-glutamate:NAD+ oxidoreductase (deaminating), EC 1.4.1.2, 1.4.1.3, 1.4.1.4
   H2O + NAD(+) + L-glutamate <-> H(+) + NADH(2-) + NH4(+) + 2-oxoglutarate  (intracellular)
   Genes: CJSA_0009 or CJSA_0718

5. L-Glutamate:NADP+ oxidoreductase (deaminating), EC 1.4.1.13, 1.4.1.2, 1.4.1.3, 1.4.1.4
   H2O + NADP(+) + L-glutamate <-> H(+) + NH4(+) + 2-oxoglutarate + NADPH  (intracellular)
   Genes: CJSA_0009 or CJSA_0718

6. ammonia:ferricytochrome-c oxidoreductase, EC 1.7.2.2
   6 H(+) + nitrite + 6 ferrocytochrome c <-> NH4(+) + 2 H2O + 6 ferricytochrome c  (intracellular)
   Genes: CJSA_1292 or CJSA_1293

7. Reduced flavodoxin:dinitrogen oxidoreductase (ATP-hydrolysing), EC 1.19.6.1
   H2O + ATP + 6 a reduced flavodoxin + dinitrogen <-> 2 NH4(+) + 6 an oxidized flavodoxin + ADP + phosphate  (intracellular)
   Genes: CJSA_1316

8. reduced ferredoxin:dinitrogen oxidoreductase (ATP-hydrolysing), EC 1.18.6.1
   8 H(+) + 8 reduced ferredoxin + 16 H2O + 16 ATP + dinitrogen <-> 2 NH4(+) + 8 oxidized ferredoxin + 16 ADP + 16 phosphate + H2  (intracellular)
   Genes: CJSA_1316

9. nitrite:ferredoxin oxidoreductase, EC 1.7.7.2
   nitrite + 2 oxidized ferredoxin + H2O <-> 2 reduced ferredoxin + nitrate  (intracellular)
   Genes: CJSA_0736 or CJSA_0739

10. Ammonia:ferredoxin oxidoreductase, EC 1.7.7.1
   7 H(+) + nitrite + 6 reduced ferredoxin <-> NH4(+) + 6 oxidized ferredoxin + 2 H2O  (intracellular)
   Genes: CJSA_1292 or CJSA_1293

11. NIRBD-RXN.c, EC 1.6.6.-, 1.7.1.4
   5 H(+) + 3 NADH(2-) + nitrite <-> NH4(+) + 2 H2O + 3 NAD(+)  (intracellular)
   Genes: CJSA_1292 or CJSA_1293

12. nitrite:NAD+ oxidoreductase, EC 1.17.3.2, 1.7.1.1, 1.7.1.2
   H(+) + NADH(2-) + nitrate <-> nitrite + H2O + NAD(+)  (intracellular)
   Genes: CJSA_0736 or CJSA_0739

13. nitrite:acceptor oxidoreductase, EC 1.7.99.4
   nitrite + H2O + an oxidized electron acceptor <-> nitrate + AH2  (intracellular)
   Genes: CJSA_0736 or CJSA_0739

14. nitrite:NADP+ oxidoreductase, EC 1.7.1.1, 1.7.1.2, 1.7.1.3
   H(+) + nitrate + NADPH <-> nitrite + H2O + NADP(+)  (intracellular)
   Genes: CJSA_0736 or CJSA_0739

15. Nitrite reductase (NAD(P)H), EC 1.7.1.4
   5 H(+) + nitrite + 3 NADPH <-> NH4(+) + 2 H2O + 3 NADP(+)  (intracellular)
   Genes: CJSA_1292 or CJSA_1293

16. ethylnitronate:oxygen 2-oxidoreductase (nitrite-forming), EC 1.13.12.16
   H(+) + nitrite + H2O + flavin mononucleotide + acetaldehyde <-> FMNH2 + nitroethane + dioxygen  (intracellular)
   Genes: CJSA_1209

17. carbonate hydro-lyase (carbon-dioxide-forming), EC 1.6.5.4, 4.2.1.1
   H(+) + bicarbonate <-> CO(2) + H2O  (intracellular)
   Genes: CJSA_0214

Genes: CJSA_0009, CJSA_0718, CJSA_0663, CJSA_0736, CJSA_0739, CJSA_1209, CJSA_1292, CJSA_1293, CJSA_0214, CJSA_1316